One subsystem of AGORA2 Salmonella enterica subsp enterica serovar Typhimurium str STm3, a genome-scale metabolic model of Salmonella enterica subsp enterica serovar Typhimurium str STm3, version 2.01: 15 reactions and 18 genes.

reaction | equation | compartment | EC | gene rule | PMID
3,4-Dihydroxy-2-butanone-4-phosphate synthase | D-ribulose 5-phosphate(2-) → 3,4-dihydroxy-2-butanone 4-phosphate + Formate + proton | cytosol | 4.1.99.12 | 1218145.3.3157_6.peg | -
riboflavin synthase | 4-(1-D-Ribitylamino)-5-aminouracil + 3,4-dihydroxy-2-butanone 4-phosphate → 6,7-Dimethyl-8-(1-D-ribityl)lumazine + 2 Water + hydrogenphosphate | cytosol | 2.5.1.9 | 1218145.3.437_8.peg | -
riboflavin synthase | 2 6,7-Dimethyl-8-(1-D-ribityl)lumazine → 4-(1-D-Ribitylamino)-5-aminouracil + Riboflavin | cytosol | 2.5.1.9 | 1218145.3.1346_10.peg | -
CTP:riboflavin 5-phosphotransferase | CTP + Riboflavin ⇌ CDP + FMN + proton | cytosol | - | WP_000706459.1 | -
Acid Phosphatase (FMN) | FMN + Water → hydrogenphosphate + Riboflavin | cytosol | 3.1.3.2 | WP_000217910.1 or WP_000985572.1 or WP_010988986.1 | -
Riboflavin Kinase | ATP + Riboflavin → ADP + FMN + proton | cytosol | 2.7.1.26 | 1218145.3.4662_19_17.peg | -
FMN Adenylyltransferase | ATP + FMN + proton → Flavin adenine dinucleotide oxidized + Diphosphate | cytosol | 2.7.7.2 | 1218145.3.4662_19_17.peg | -
diaminohydroxyphosphoribosylaminopryrimidine deaminase (25drapp) | 2,5-Diamino-6-(ribosylamino)-4-(3H)-pyrimidinone 5-phosphate + Water + proton → 5-Amino-6-(5-phosphoribosylamino)uracil + Ammonium | cytosol | 3.5.4.26 | 1218145.3.436_2_5.peg | -
5-amino-6-(5-phosphoribosylamino)uracil reductase | 5-Amino-6-(5-phosphoribosylamino)uracil + proton + Nicotinamide adenine dinucleotide phosphate - reduced → 5-Amino-6-(5-phosphoribitylamino)uracil + Nicotinamide adenine dinucleotide phosphate | cytosol | 1.1.1.193 | 1218145.3.436_2_5.peg | -
pyrimidine phosphatase | 5-Amino-6-(5-phosphoribitylamino)uracil + Water → 4-(1-D-Ribitylamino)-5-aminouracil + hydrogenphosphate | cytosol | 3.1.3.- | - | -
Ferroxidase | 4 Fe2+ + 4 proton + O2 → 4 Fe3+ + 2 Water | cytosol | 1.16.3.1 | B573_RS28395 | -
GTP cyclohydrolase II | GTP + 3 Water → 2,5-Diamino-6-hydroxy-4-(5-phosphoribosylamino)-pyrimidine + Formate + 2 proton + Diphosphate | cytosol | 3.5.4.25 | 1218145.3.1653.peg | -
diaminohydroxyphosphoribosylaminopyrimidine deaminase | 2,5-Diamino-6-hydroxy-4-(5-phosphoribosylamino)-pyrimidine + Water + proton → 5-Amino-6-(5-phosphoribosylamino)uracil + Ammonium | cytosol | 3.5.4.26 | B573_RS29505 and B573_RS29505 | -
GTP diphosphokinase | ATP + GTP → AMP + Guanosine 3-diphosphate 5-triphosphate + proton | cytosol | 2.7.6.5 | B573_RS46145 or B573_RS41315 | -
5-Nucleotidase (dTMP) | Water + NMN → hydrogenphosphate + N-Ribosylnicotinamide | cytosol | 3.1.3.35, 3.1.3.5, 3.1.3.89 | (B573_RS36750 or B573_RS33590 or B573_RS29890) or B573_RS50430 | -

Subsystem: Vitamin B2 metabolism